A KEGG organism pathway
Organism: Burkholderia ambifaria MC40-6 (Prokaryotes > Bacteria > Betaproteobacteria > Burkholderia)
Genes are placed on KEGG's reference pathway by orthology. The organism may not use every step.

Reactions:
Homogentisate => 4-Maleylacetoacetate. Homogentisate + Oxygen <=> 4-Maleylacetoacetate (R02519, EC 1.13.11.5). Catalysed by homogentisate 1,2-dioxygenase: BamMC406_0718.
4-Maleylacetoacetate <=> 4-Fumarylacetoacetate (R03181, EC 5.2.1.2). Catalysed by maleylacetoacetate isomerase: BamMC406_2728.
4-Fumarylacetoacetate => Fumarate + Acetoacetate. Acetoacetate + Fumarate <=> 4-Fumarylacetoacetate + H2O (R01364, EC 3.7.1.2). Catalysed by fumarylacetoacetase: BamMC406_0719; fumarylacetoacetate (FAA) hydrolase: BamMC406_2824.
Acrylonitrile => Acrylamide. Acrylamide <=> Acrylonitrile + H2O (R05379, EC 4.2.1.84). Catalysed by nitrile hydratase subunit alpha: BamMC406_6258; nitrile hydratase subunit beta: BamMC406_6257.
Acrylamide => Acrylic acid. Acrylic acid + Ammonia <=> Acrylamide + H2O (R05551, EC 3.5.1.4). Catalysed by amidase: BamMC406_2583, BamMC406_3449, BamMC406_4547, BamMC406_6261, BamMC406_0202, BamMC406_3518, BamMC406_6117.
Phenylacetaldehyde => Phenylacetic acid. Phenylacetaldehyde + NAD+ + H2O <=> Phenylacetic acid + NADH + H+ (R02536, EC 1.2.1.39). Catalysed by phenylacetaldehyde dehydrogenase: BamMC406_4688, BamMC406_3139.
Phenylacetonitrile => 2-Phenylacetamide. Phenylacetonitrile + H2O <=> 2-Phenylacetamide (R07854, EC 4.2.1.84). Catalysed by nitrile hydratase subunit alpha: BamMC406_6258; nitrile hydratase subunit beta: BamMC406_6257.
2-Phenylacetamide => Phenylacetic acid. 2-Phenylacetamide + H2O <=> Phenylacetic acid + Ammonia (R02540, EC 3.5.1.4). Catalysed by amidase: BamMC406_2583, BamMC406_3449, BamMC406_4547, BamMC406_6261, BamMC406_0202, BamMC406_3518, BamMC406_6117.
Phenylacetonitrile => Phenylacetic acid. Phenylacetonitrile + 2 H2O <=> Phenylacetic acid + Ammonia (R07855, EC 3.5.5.1). Catalysed by nitrilase: BamMC406_0620.

This pathway is Styrene degradation - Burkholderia ambifaria MC40-6.
KEGG pathway bac00643
Class: Metabolism > Xenobiotics biodegradation and metabolism
